Squalene and cholesterol synthesis in Staphylococcus aureus M1520
Subsystem of AGORA2 Staphylococcus aureus M1520, a genome-scale metabolic model of Staphylococcus aureus M1520, version 2.01. It holds 5 reactions and 5 genes.

1. Hydroxymethylglutaryl CoA synthase, EC 2.3.3.10
   CoA + H+ + Hydroxymethylglutaryl-CoA <-> Acetoacetyl-CoA + Acetyl-CoA + H2O  (cytosol)
   Genes: UEC_RS05815

2. Mevalonate Kinase (ATP) Cytosol
   ATP + (R)-mevalonate -> (R)-5-phosphonatomevalonate(3-) + ADP + H+  (cytosol)
   Genes: UEC_RS09445

3. Phosphomevalonate Kinase, Cytosol
   (R)-5-phosphonatomevalonate(3-) + ATP -> (R)-5-Diphosphomevalonate + ADP  (cytosol)
   Genes: UEC_RS09455

4. Diphosphomevalonate Decarboxylase, Cytosol
   (R)-5-Diphosphomevalonate + ATP -> ADP + CO2 + Isopentenyl diphosphate + phosphate  (cytosol)
   Genes: UEC_RS09450

5. Isopentenyl-Diphosphate D-Isomerase, EC 5.3.3.2
   Isopentenyl diphosphate <-> Dimethylallyl diphosphate  (cytosol)
   Genes: UEC_RS04835